A KEGG organism pathway
Organism: Listeria monocytogenes 6179 (serotype 1/2a) (Prokaryotes > Bacteria > Bacilli > Listeria)
Genes are placed on KEGG's reference pathway by orthology. The organism may not use every step.

Reaction sequence 1
1. L-Aspartate => 4-Phospho-L-aspartate. ATP + L-Aspartate <=> ADP + 4-Phospho-L-aspartate (R00480, EC 2.7.2.4). Catalysed by aspartate kinase: LM6179_01543, LM6179_01897, dapG (LM6179_02181).
2. 4-Phospho-L-aspartate => L-Aspartate 4-semialdehyde. L-Aspartate 4-semialdehyde + Orthophosphate + NADP+ <=> 4-Phospho-L-aspartate + NADPH + H+ (R02291, EC 1.2.1.11). Catalysed by aspartate-semialdehyde dehydrogenase: LM6179_02182.
3. L-Aspartate 4-semialdehyde => (2S,4S)-4-Hydroxy-2,3,4,5-tetrahydrodipicolinate. L-Aspartate 4-semialdehyde + Pyruvate <=> (2S,4S)-4-Hydroxy-2,3,4,5-tetrahydrodipicolinate + H2O (R10147, EC 4.3.3.7). Catalysed by 4-hydroxy-tetrahydrodipicolinate synthase: dapA (LM6179_02180).
4. (2S,4S)-4-Hydroxy-2,3,4,5-tetrahydrodipicolinate => 2,3,4,5-Tetrahydrodipicolinate. 2,3,4,5-Tetrahydrodipicolinate + NAD+ + H2O <=> (2S,4S)-4-Hydroxy-2,3,4,5-tetrahydrodipicolinate + NADH + H+ (R04198, EC 1.17.1.8). Catalysed by 4-hydroxy-tetrahydrodipicolinate reductase: dapB (LM6179_02676). Alternatively: 2,3,4,5-Tetrahydrodipicolinate + NADP+ + H2O <=> (2S,4S)-4-Hydroxy-2,3,4,5-tetrahydrodipicolinate + NADPH + H+ (R04199, EC 1.17.1.8). Catalysed by 4-hydroxy-tetrahydrodipicolinate reductase: dapB.
5. 2,3,4,5-Tetrahydrodipicolinate => N-Acetyl-L-2-amino-6-oxopimelate. 2,3,4,5-Tetrahydrodipicolinate + Acetyl-CoA + H2O <=> N-Acetyl-L-2-amino-6-oxopimelate + CoA (R04364, EC 2.3.1.89). Catalysed by tetrahydrodipicolinate N-acetyltransferase: dapD (LM6179_01328).
6. N-Acetyl-L-2-amino-6-oxopimelate => N6-Acetyl-LL-2,6-diaminoheptanedioate. N6-Acetyl-LL-2,6-diaminoheptanedioate + 2-Oxoglutarate <=> N-Acetyl-L-2-amino-6-oxopimelate + L-Glutamate (R04467, EC 2.6.1.-). Catalysed by aminotransferase: LM6179_01323.
7. N6-Acetyl-LL-2,6-diaminoheptanedioate <=> LL-2,6-Diaminoheptanedioate. N6-Acetyl-LL-2,6-diaminoheptanedioate + H2O <=> Acetate + LL-2,6-Diaminoheptanedioate (R02733, EC 3.5.1.47). Catalysed by N-acetyldiaminopimelate deacetylase: LM6179_01329.
8. LL-2,6-Diaminoheptanedioate <=> meso-2,6-Diaminoheptanedioate (R02735, EC 5.1.1.7). Catalysed by diaminopimelate epimerase: dapF (LM6179_02788).
9. meso-2,6-Diaminoheptanedioate => L-Lysine. meso-2,6-Diaminoheptanedioate <=> L-Lysine + CO2 (R00451, EC 4.1.1.20). Catalysed by diaminopimelate decarboxylase: lysA (LM6179_02722).

Reaction sequence 2 (genes listed for only part of it)
1. L-Aspartate => 4-Phospho-L-aspartate. Reaction R00480 (LM6179_01543, LM6179_01897, dapG), as in step 1 of reaction sequence 1.
2. 4-Phospho-L-aspartate => L-Aspartate 4-semialdehyde. Reaction R02291 (LM6179_02182), as in step 2 of reaction sequence 1.
3. L-Aspartate 4-semialdehyde => (2S,4S)-4-Hydroxy-2,3,4,5-tetrahydrodipicolinate. Reaction R10147 (dapA), as in step 3 of reaction sequence 1.
4. (2S,4S)-4-Hydroxy-2,3,4,5-tetrahydrodipicolinate => 2,3,4,5-Tetrahydrodipicolinate. Reaction R04198 (dapB), as in step 4 of reaction sequence 1. Alternatively: Reaction R04199 (dapB), as in step 4 of reaction sequence 1.
5. 2,3,4,5-Tetrahydrodipicolinate => N-Succinyl-2-L-amino-6-oxoheptanedioate. Reaction R04365. No gene is listed for this step.
6. N-Succinyl-2-L-amino-6-oxoheptanedioate <=> N-Succinyl-LL-2,6-diaminoheptanedioate. N-Succinyl-LL-2,6-diaminoheptanedioate + 2-Oxoglutarate <=> N-Succinyl-2-L-amino-6-oxoheptanedioate + L-Glutamate (R04475, EC 2.6.1.17). Catalysed by acetylornithine/N-succinyldiaminopimelate aminotransferase: LM6179_02339.
7. N-Succinyl-LL-2,6-diaminoheptanedioate => LL-2,6-Diaminoheptanedioate. N-Succinyl-LL-2,6-diaminoheptanedioate + H2O <=> Succinate + LL-2,6-Diaminoheptanedioate (R02734, EC 3.5.1.18). Catalysed by succinyl-diaminopimelate desuccinylase: LM6179_00569, pepV (LM6179_02372).
8. LL-2,6-Diaminoheptanedioate <=> meso-2,6-Diaminoheptanedioate. Reaction R02735 (dapF), as in step 8 of reaction sequence 1.
9. meso-2,6-Diaminoheptanedioate => L-Lysine. Reaction R00451 (lysA), as in step 9 of reaction sequence 1.

Further reactions
  meso-2,6-Diaminoheptanedioate => UDP-N-acetylmuramoyl-L-alanyl-gamma-D-glutamyl-meso-2,6-diaminopimelate. ATP + UDP-N-acetylmuramoyl-L-alanyl-D-glutamate + meso-2,6-Diaminoheptanedioate <=> ADP + Orthophosphate + UDP-N-acetylmuramoyl-L-alanyl-gamma-D-glutamyl-meso-2,6-diaminopimelate (R02788, EC 6.3.2.13). Catalysed by UDP-N-acetylmuramoyl-L-alanyl-D-glutamate--2,6-diaminopimelate ligase: LM6179_02810.
  UDP-N-acetylmuramoyl-L-alanyl-gamma-D-glutamyl-meso-2,6-diaminopimelate => UDP-N-acetylmuramoyl-L-alanyl-D-glutamyl-6-carboxy-L-lysyl-D-alanyl-D-alanine. ATP + UDP-N-acetylmuramoyl-L-alanyl-gamma-D-glutamyl-meso-2,6-diaminopimelate + D-Alanyl-D-alanine <=> ADP + Orthophosphate + UDP-N-acetylmuramoyl-L-alanyl-D-glutamyl-6-carboxy-L-lysyl-D-alanyl-D-alanine (R04617, EC 6.3.2.10). Catalysed by UDP-N-acetylmuramoyl-tripeptide--D-alanyl-D-alanine ligase: LM6179_01168.
  L-Homoserine <=> L-Aspartate 4-semialdehyde. L-Homoserine + NAD+ <=> L-Aspartate 4-semialdehyde + NADH + H+ (R01773, EC 1.1.1.3). Catalysed by homoserine dehydrogenase: LM6179_01655.
  L-Homoserine <=> L-Aspartate 4-semialdehyde. L-Homoserine + NADP+ <=> L-Aspartate 4-semialdehyde + NADPH + H+ (R01775, EC 1.1.1.3). Catalysed by homoserine dehydrogenase: LM6179_01655.

The pathway described above: Lysine biosynthesis - Listeria monocytogenes 6179 (serotype 1/2a)
KEGG pathway lmoq00300
Class: Metabolism > Amino acid metabolism

Modules complete in this genome
  Lysine biosynthesis, acetyl-DAP pathway, aspartate => lysine (M00525)
